Propanoate metabolism in Ligilactobacillus salivarius
Subsystem of Lactobacillus salivarius strain KLW008 (Tjmoutinho/Lactobacillus), a genome-scale metabolic model of Ligilactobacillus salivarius. It holds 8 reactions and 10 genes.
The model file names no subsystems; reactions are grouped by the subsystem or pathway that their identifiers have in BiGG, VMH, KEGG or MetaCyc, so a group may be only a fragment of its pathway.

- Pyruvate + D-methylmalonyl-CoA ⇌ Oxaloacetate + Propionyl-CoA in the cytosol. (S)-2-Methyl-3-oxopropanoyl-CoA:pyruvate carboxyltransferase (EC 2.1.3.1), encoded by 1624__SBML_DOTbSBML_DOT__peg_._1217.
- Pyruvate + Malonyl-CoA ⇌ Acetyl-CoA + Oxaloacetate in the cytosol. Malonyl-CoA:pyruvate carboxytransferase (EC 2.1.3.1), encoded by 1624__SBML_DOTbSBML_DOT__peg_._1217.
- CoA + 2-Oxobutyrate ⇌ Formate + Propionyl-CoA in the cytosol. propanoyl-CoA:formate C-propanoyltransferase (EC 2.3.1.-, 2.3.1.54), encoded by 1624__SBML_DOTbSBML_DOT__peg_._1409.
- Phosphate + Propionyl-CoA ⇌ CoA + Propionyl phosphate in the cytosol. propanoyl-CoA:phosphate propanoyltransferase (EC 2.3.1.-, 2.3.1.222, 2.3.1.8), encoded by 1624__SBML_DOTbSBML_DOT__peg_._2179.
- ATP + Propionate ⇌ ADP + Propionyl phosphate in the cytosol. ATP:propanoate phosphotransferase (EC 2.7.2.1, 2.7.2.15), encoded by 1624__SBML_DOTbSBML_DOT__peg_._1516 or 1624__SBML_DOTbSBML_DOT__peg_._1547.
- NADP + CoA + 3-Oxopropanoate ⇌ NADPH + H+ + Malonyl-CoA in the cytosol. 3-oxopropanoate:NADP+ oxidoreductase (CoA-malonylating) (EC 1.2.1.-, 1.2.1.18, 1.2.1.75), encoded by 1624__SBML_DOTbSBML_DOT__peg_._1291.
- H2O + D-methylmalonyl-CoA ⇌ CoA + H+ + Methylmalonate in the cytosol. (S)-Methylmalonyl-CoA hydrolase (EC 3.1.2.17), encoded by 1624__SBML_DOTbSBML_DOT__peg_._1648.
- NAD + 2-Hydroxybutyrate ⇌ NADH + H+ + 2-Oxobutyrate in the cytosol. 2-Hydroxybutyrate:NAD+ oxidoreductase (EC 1.1.1.27), encoded by 1624__SBML_DOTbSBML_DOT__peg_._1259 or 1624__SBML_DOTbSBML_DOT__peg_._1569 or 1624__SBML_DOTbSBML_DOT__peg_._84.